# Arginine biosynthesis - Ochrobactrum sp. BTU1
KEGG pathway occ00220
Organism: Ochrobactrum sp. BTU1 (Prokaryotes > Bacteria > Alphaproteobacteria > Ochrobactrum)
Genes are placed on KEGG's reference pathway by orthology. The organism may not use every step.
Only part of this genome's gene assignments is listed here.
Class: Metabolism > Amino acid metabolism

[Ornithine biosynthesis, glutamate => ornithine (module M00028, complete in this genome)]
(1) L-Glutamate => N-Acetyl-L-glutamate. Acetyl-CoA + L-Glutamate <=> CoA + N-Acetyl-L-glutamate (R00259, EC 2.3.1.1). Catalysed by glutamate N-acetyltransferase / amino-acid N-acetyltransferase: argJ (KMS41_09960).
(2) N-Acetyl-L-glutamate => N-Acetyl-L-glutamate 5-phosphate. ATP + N-Acetyl-L-glutamate <=> ADP + N-Acetyl-L-glutamate 5-phosphate (R02649, EC 2.7.2.8). Catalysed by acetylglutamate kinase: argB (KMS41_08510).
(3) N-Acetyl-L-glutamate 5-phosphate => N-Acetyl-L-glutamate 5-semialdehyde. N-Acetyl-L-glutamate 5-semialdehyde + Orthophosphate + NADP+ <=> N-Acetyl-L-glutamate 5-phosphate + NADPH + H+ (R03443, EC 1.2.1.38). Catalysed by N-acetyl-gamma-glutamyl-phosphate reductase: argC (KMS41_03745).
(4) N-Acetyl-L-glutamate 5-semialdehyde => N-Acetylornithine. N-Acetylornithine + 2-Oxoglutarate <=> N-Acetyl-L-glutamate 5-semialdehyde + L-Glutamate (R02283, EC 2.6.1.11). Catalysed by acetylornithine/N-succinyldiaminopimelate aminotransferase: KMS41_01465.
(5) N-Acetylornithine <=> L-Ornithine. N-Acetylornithine + L-Glutamate <=> L-Ornithine + N-Acetyl-L-glutamate (R02282, EC 2.3.1.35). Catalysed by glutamate N-acetyltransferase / amino-acid N-acetyltransferase: argJ.

[Ornithine-ammonia cycle (module M00978, partly present)]
(1) Ammonia => L-Glutamine. ATP + L-Glutamate + Ammonia <=> ADP + Orthophosphate + L-Glutamine (R00253, EC 6.3.1.2). Catalysed by glutamine synthetase: KMS41_13225, KMS41_26310.
(2) L-Glutamine => Carbamoyl phosphate. 2 ATP + L-Glutamine + HCO3- + H2O <=> 2 ADP + Orthophosphate + L-Glutamate + Carbamoyl phosphate (R00575, EC 6.3.5.5). Catalysed by carbamoyl-phosphate synthase large subunit: carB (KMS41_07380); carbamoyl-phosphate synthase small subunit: carA (KMS41_07370).
(3) Carbamoyl phosphate => L-Citrulline. Carbamoyl phosphate + L-Ornithine <=> Orthophosphate + L-Citrulline (R01398, EC 2.1.3.3). Catalysed by ornithine carbamoyltransferase: argF (KMS41_01470).
(4) L-Citrulline => N-(L-Arginino)succinate. Reaction R01954.
(5) N-(L-Arginino)succinate => L-Arginine. N-(L-Arginino)succinate <=> Fumarate + L-Arginine (R01086, EC 4.3.2.1). Catalysed by argininosuccinate lyase: argH (KMS41_10075), argH (KMS41_17470).
(6) L-Arginine => CO2 + Ammonia. Reaction R13308.

[Further reactions]
- L-Arginine => L-Ornithine + Urea. L-Arginine + H2O <=> L-Ornithine + Urea (R00551, EC 3.5.3.1). Catalysed by arginase: rocF (KMS41_07990), KMS41_14295.
- L-Glutamine => Ammonia. L-Glutamine + H2O <=> L-Glutamate + Ammonia (R00256, EC 3.5.1.2, 6.3.5.5). Catalysed by glutaminase: KMS41_26775; carbamoyl-phosphate synthase large subunit: carB; carbamoyl-phosphate synthase small subunit: carA; phosphoribosylformylglycinamidine synthase subunit PurQ / glutaminase: purQ (KMS41_04050).
- Urea => Ammonia + HCO3-. Urea + 2 H2O <=> HCO3- + 2 Ammonia (R13420, EC 3.5.1.5). Catalysed by urease subunit beta: KMS41_12345; urease subunit gamma: KMS41_12335, KMS41_21150.
- 2-Oxoglutarate => L-Glutamate. L-Aspartate + 2-Oxoglutarate <=> Oxaloacetate + L-Glutamate (R00355, EC 2.6.1.1). Catalysed by aspartate aminotransferase: KMS41_07415, KMS41_22500, KMS41_24230.

[Modules complete in this genome]
- Ornithine biosynthesis, glutamate => ornithine (M00028)
